One subsystem of AGORA2 Staphylococcus aureus M1076, a genome-scale metabolic model of Staphylococcus aureus M1076, version 2.01: 7 reactions and 9 genes.

1. Formate Dehydrogenase, EC 1.2.1.2
   Formate + NAD+ → CO2 + NADH  (cytosol)
   Genes: U5I_RS13445 or U5I_RS16250 or U5I_RS13305

2. Glycoaldehyde:CO2 ligase, EC 4.1.1.40
   CO2 + glycolaldehyde → H+ + 3-hydroxypyruvate  (cytosol)

3. glu-L[c]:ferredoxin oxidoreductase (transaminating), EC 1.4.7.1
   Oxidized ferredoxin + 2 L-glutamate ⇌ 2-Oxoglutarate + Reduced ferredoxin + L-glutamine  (cytosol)
   Genes: U5I_RS14185

4. Glyoxylate Oxidase
   glyoxylate + H2O + NAD+ → 2 H+ + NADH + oxalate(2-)  (cytosol)
   Genes: U5I_RS12525 or U5I_RS11600

5. Glycolate dehydrogenase (NAD), EC 1.1.1.26
   glyoxylate + H+ + NADH → glycolate + NAD+  (cytosol)
   Genes: (U5I_RS06285 or U5I_RS13420) and (U5I_RS13420 or U5I_RS06285)

6. Glycolate Dehydrogenase (NADP), EC 1.1.1.79
   glyoxylate + H+ + NADPH → glycolate + NADP+  (cytosol)
   Genes: (U5I_RS13420 or U5I_RS06285) and (U5I_RS13420 or U5I_RS06285)

7. Phosphoglycolate Phosphatase, EC 3.1.3.18
   2-phosphonatoglycolate(3-) + H2O → glycolate + phosphate  (cytosol)
   Genes: U5I_RS13500

Genes: U5I_RS13445, U5I_RS16250, U5I_RS13305, U5I_RS14185, U5I_RS12525, U5I_RS11600, U5I_RS06285, U5I_RS13420, U5I_RS13500

Subsystem: Glyoxylate and dicarboxylate metabolism